Model Exported from COBRA Toolbox (emilpaulitz/PCM): Phylloquinone biosynthesis
Organism: an organism or community that the file does not name
13 reactions.

1. phylloquinone:oxidized-dithiothreitol oxidoreductase
   Dithiothreitol + Vitamin K1 epoxide => H2O, water + Oxidized dithiothreitol + Phylloquinone  (chloroplast)

2. 1,4-dihydroxy-2-naphthoyl-CoA hydrolase
   H2O, water + 1,4-Dihydroxy-2-naphthoyl-CoA => 4 H+, proton + 1,4-Dihydroxy-2-naphthoate + CoA  (chloroplast)

3. O-succinylbenzoate:CoA ligase (AMP-forming)
   Adenosine 5-triphosphate + 3 H+, proton + 2-Succinylbenzoate + CoA => Adenosine 5-monophosphate + Diphosphate, Pyrophosphate + 2-Succinylbenzoyl-CoA  (chloroplast)
   Note: Imported from aragem model, gpr from Uniprot

4. 4-(2-carboxyphenyl)-4-oxobutanoyl-CoA dehydratase (cyclizing)
   2-Succinylbenzoyl-CoA => H2O, water + 1,4-Dihydroxy-2-naphthoyl-CoA  (chloroplast)
   Note: Evidence and GPR from Uniprot or BRENDA

5. 1,4-dihydroxy-2-naphthoyl-CoA hydrolase (reversible)
   4 H+, proton + 1,4-Dihydroxy-2-naphthoate + CoA => H2O, water + 1,4-Dihydroxy-2-naphthoyl-CoA  (chloroplast)

6. 2-succinyl-5-enolpyruvyl-6-hydroxy-3-cyclohexene-1-carboxylate synthase
   alpha-Ketoglutarate, 2-Oxoglutarate + 2 H+, proton + Isochorismate => 2-Succinyl-5-enolpyruvyl-6-hydroxy-3-cyclohexene-1-carboxylate + CO2, carbon dioxide  (chloroplast)
   Note: Imported from aragem model, gpr from Uniprot

7. 2-succinyl-6-hydroxy-2,4-cyclohexadiene-1-carboxylate synthase
   2-Succinyl-5-enolpyruvyl-6-hydroxy-3-cyclohexene-1-carboxylate => Pyruvate + H+, proton + (1R,6R)-6-Hydroxy-2-succinylcyclohexa-2,4-diene-1-carboxylate  (chloroplast)
   Note: Imported from aragem model, gpr from Uniprot

8. dithiothreitol reductase; mechanism unknown; required forphylloquinone biosynthesis
   NADPH + H+, proton + Oxidized dithiothreitol => NADP+ + Dithiothreitol  (chloroplast)

9. (1R,6R)-6-hydroxy-2-succinylcyclohexa-2,4-diene-1-carboxylate hydrolyase (2-succinylbenzoate-forming)
   (1R,6R)-6-Hydroxy-2-succinylcyclohexa-2,4-diene-1-carboxylate => H2O, water + 2-Succinylbenzoate  (chloroplast)
   Note: Imported from aragem model, gpr from Uniprot

10. peptidyl-glutamate 4-carboxylase (2-methyl-3-phytyl-1,4-naphthoquinone-epoxidizing)
   O2, oxygen + Phylloquinol + Gla protein precursor + CO2, carbon dioxide => H2O, water + Vitamin K1 epoxide + Gla protein  (chloroplast)

11. recycling of Gla protein precursor; mechanism unknown; required for phylloquinone biosynthesis
   Gla protein => Gla protein precursor + CO2, carbon dioxide  (chloroplast)

12. R12254
   1,4-Dihydroxy-2-naphthoate => 2-Carboxy-1,4-naphthoquinone  (chloroplast)

13. (reversible)
   2-Carboxy-1,4-naphthoquinone => 1,4-Dihydroxy-2-naphthoate  (chloroplast)